Mus musculus (SchroederLabWSU/ecMMU1868-TPS): Vitamin D metabolism
Organism: Mus musculus
16 reactions and 2 genes.

- 25-Hydroxyvitamin D2 [mitochondrion] + Proton [mitochondrion] + Nicotinamide Adenine Dinucleotide Phosphate - Reduced [mitochondrion] + Oxygen [mitochondrion] + 7.89753 prot_Q3TP55 [cytoplasm] => 24R,25-Dihyoxyvitamin D2 [mitochondrion] + Water [mitochondrion] + Nicotinamide Adenine Dinucleotide Phosphate [mitochondrion]. 24R-Vitamin D-25-hydroxylase (D2), encoded by Cyp24a1.
- 24R,25-Dihyoxyvitamin D2 [mitochondrion] + Proton [mitochondrion] + Nicotinamide Adenine Dinucleotide Phosphate - Reduced [mitochondrion] + Oxygen [mitochondrion] + 0.912804 prot_standard [cytoplasm] => 1-Alpha,24R,25-Trihydroxyvitamin D2 [mitochondrion] + Water [mitochondrion] + Nicotinamide Adenine Dinucleotide Phosphate [mitochondrion]. 1-alpha-Vitamin D-24,25-hydroxylase (D2), no gene assigned.
- Calcidiol [mitochondrion] + Proton [mitochondrion] + Nicotinamide Adenine Dinucleotide Phosphate - Reduced [mitochondrion] + Oxygen [mitochondrion] + 7.89753 prot_Q3TP55 [cytoplasm] => (24R)-24,25-Dihydroxycalciol [mitochondrion] + Water [mitochondrion] + Nicotinamide Adenine Dinucleotide Phosphate [mitochondrion]. 24R-Vitamin D-25-hydroxylase (D3) (EC 1.14.13.126), encoded by Cyp24a1.
- 25-Hydroxyvitamin D2 [mitochondrion] + Proton [mitochondrion] + Nicotinamide Adenine Dinucleotide Phosphate - Reduced [mitochondrion] + Oxygen [mitochondrion] + 19.0464 prot_O35084 [cytoplasm] => 1-Alpha,25-Dihydroxyvitamin D2 [mitochondrion] + Water [mitochondrion] + Nicotinamide Adenine Dinucleotide Phosphate [mitochondrion]. 1-alpha-Vitamin D-25-hydroxylase (D2), encoded by Cyp27b1.
- 1-Alpha,25-Dihydroxyvitamin D2 [mitochondrion] + Proton [mitochondrion] + Nicotinamide Adenine Dinucleotide Phosphate - Reduced [mitochondrion] + Oxygen [mitochondrion] + 0.912804 prot_standard [cytoplasm] => 1-Alpha,24R,25-Trihydroxyvitamin D2 [mitochondrion] + Water [mitochondrion] + Nicotinamide Adenine Dinucleotide Phosphate [mitochondrion]. 1-alpha,24R,25-Vitamin D-hydroxylase (D2), no gene assigned.
- Calcidiol [mitochondrion] + Proton [mitochondrion] + Nicotinamide Adenine Dinucleotide Phosphate - Reduced [mitochondrion] + Oxygen [mitochondrion] + 16.9761 prot_O35084 [cytoplasm] => Calcitriol [mitochondrion] + Water [mitochondrion] + Nicotinamide Adenine Dinucleotide Phosphate [mitochondrion]. 1-alpha-Vitamin D-25-hydroxylase (D3), encoded by Cyp27b1.
- Calcidiol + Proton + Nicotinamide Adenine Dinucleotide Phosphate - Reduced + Oxygen + 16.9761 prot_O35084 => Calcitriol + Water + Nicotinamide Adenine Dinucleotide Phosphate in the cytoplasm. 1-alpha hydroxylation of 25-hydroxy vitamin D, encoded by Cyp27b1.
- Proton + Nicotinamide Adenine Dinucleotide Phosphate - Reduced + Oxygen + 0.912804 prot_standard + Calciol => Calcidiol + Water + Nicotinamide Adenine Dinucleotide Phosphate in the cytoplasm. Vitamin D3 25-hydroxylase (EC 1.14.13.159), no gene assigned.
- Calcidiol + Proton + Nicotinamide Adenine Dinucleotide Phosphate - Reduced + Oxygen + 0.912804 prot_standard => (24R)-24,25-Dihydroxycalciol + Water + Nicotinamide Adenine Dinucleotide Phosphate in the cytoplasm. RE2240 (EC 1.14.13.126), no gene assigned.
- Cholesta-5,7-Dien-3Beta-Ol + 0.912804 prot_standard => Calciol in the cytoplasm. HMR 2114, no gene assigned.
- 0.912804 prot_standard + Calciol => Previtamin D3 in the cytoplasm. Vitamin D3 formation (reversible), no gene assigned.
- Previtamin D3 + 0.912804 prot_standard => Cholesta-5,7-Dien-3Beta-Ol in the cytoplasm. Previtamin D3 formation (reversible), no gene assigned.
- Cholesta-5,7-Dien-3Beta-Ol + 0.912804 prot_standard => Previtamin D3 in the cytoplasm. Previtamin D3 formation, no gene assigned.
- Previtamin D3 + 0.912804 prot_standard => Tachysterol 3 in the cytoplasm. Tachysterol 3 formation, no gene assigned.
- 0.912804 prot_standard + Tachysterol 3 => Previtamin D3 in the cytoplasm. Tachysterol 3 formation (reversible), no gene assigned.
- Previtamin D3 + 0.912804 prot_standard => Calciol in the cytoplasm. Vitamin D3 formation, no gene assigned.